A KEGG organism pathway
Organism: Selenomonas sputigena (Prokaryotes > Bacteria > other Bacillota > Selenomonas)
The steps and any description are KEGG's general ones. This genome's genes are matched to them by orthology.

Reaction sequence 1
Step 1: Acetyl-[acyl-carrier protein] + Malonyl-[acyl-carrier protein] => Acetoacetyl-[acp]. Acetyl-[acyl-carrier protein] + Malonyl-[acyl-carrier protein] <=> Acetoacetyl-[acp] + CO2 + Acyl-carrier protein (R04355, EC 2.3.1.179). Catalysed by 3-oxoacyl-[acyl-carrier-protein] synthase II: Selsp_1724.
Step 2: Acetoacetyl-[acp] => (3R)-3-Hydroxybutanoyl-[acyl-carrier protein]. (3R)-3-Hydroxybutanoyl-[acyl-carrier protein] + NADP+ <=> Acetoacetyl-[acp] + NADPH + H+ (R04533, EC 1.1.1.100). Catalysed by 3-oxoacyl-[acyl-carrier protein] reductase: Selsp_1727.
Step 3: (3R)-3-Hydroxybutanoyl-[acyl-carrier protein] => But-2-enoyl-[acyl-carrier protein]. (3R)-3-Hydroxybutanoyl-[acyl-carrier protein] <=> But-2-enoyl-[acyl-carrier protein] + H2O (R04428, EC 4.2.1.59). Catalysed by 3-hydroxyacyl-[acyl-carrier-protein] dehydratase: Selsp_1906.
Step 4: But-2-enoyl-[acyl-carrier protein] => Butyryl-[acp]. Butyryl-[acp] + NAD+ <=> But-2-enoyl-[acyl-carrier protein] + NADH + H+ (R04429, EC 1.3.1.9). Catalysed by enoyl-[acyl-carrier protein] reductase II: Selsp_0374, Selsp_1729.
Step 5: Butyryl-[acp] + Malonyl-[acyl-carrier protein] => 3-Oxohexanoyl-[acp]. Butyryl-[acp] + Malonyl-[acyl-carrier protein] <=> 3-Oxohexanoyl-[acp] + CO2 + Acyl-carrier protein (R04952, EC 2.3.1.179). Catalysed by 3-oxoacyl-[acyl-carrier-protein] synthase II: Selsp_1724.
Step 6: 3-Oxohexanoyl-[acp] => (3R)-3-Hydroxyhexanoyl-[acyl-carrier protein]. (3R)-3-Hydroxyhexanoyl-[acyl-carrier protein] + NADP+ <=> 3-Oxohexanoyl-[acp] + NADPH + H+ (R04953, EC 1.1.1.100). Catalysed by 3-oxoacyl-[acyl-carrier protein] reductase: Selsp_1727.
Step 7: (3R)-3-Hydroxyhexanoyl-[acyl-carrier protein] => trans-Hex-2-enoyl-[acp]. (3R)-3-Hydroxyhexanoyl-[acyl-carrier protein] <=> trans-Hex-2-enoyl-[acp] + H2O (R04954, EC 4.2.1.59). Catalysed by 3-hydroxyacyl-[acyl-carrier-protein] dehydratase: Selsp_1906.
Step 8: trans-Hex-2-enoyl-[acp] => Hexanoyl-[acp]. Hexanoyl-[acp] + NAD+ <=> trans-Hex-2-enoyl-[acp] + NADH + H+ (R04955, EC 1.3.1.9). Catalysed by enoyl-[acyl-carrier protein] reductase II: Selsp_0374, Selsp_1729.
Step 9: Hexanoyl-[acp] + Malonyl-[acyl-carrier protein] => 3-Oxooctanoyl-[acp]. Hexanoyl-[acp] + Malonyl-[acyl-carrier protein] <=> 3-Oxooctanoyl-[acp] + CO2 + Acyl-carrier protein (R04957, EC 2.3.1.179). Catalysed by 3-oxoacyl-[acyl-carrier-protein] synthase II: Selsp_1724.
Step 10: 3-Oxooctanoyl-[acp] => (3R)-3-Hydroxyoctanoyl-[acyl-carrier protein]. (3R)-3-Hydroxyoctanoyl-[acyl-carrier protein] + NADP+ <=> 3-Oxooctanoyl-[acp] + NADPH + H+ (R04536, EC 1.1.1.100). Catalysed by 3-oxoacyl-[acyl-carrier protein] reductase: Selsp_1727.
Step 11: (3R)-3-Hydroxyoctanoyl-[acyl-carrier protein] => trans-Oct-2-enoyl-[acp]. (3R)-3-Hydroxyoctanoyl-[acyl-carrier protein] <=> trans-Oct-2-enoyl-[acp] + H2O (R04537, EC 4.2.1.59). Catalysed by 3-hydroxyacyl-[acyl-carrier-protein] dehydratase: Selsp_1906.
Step 12: trans-Oct-2-enoyl-[acp] => Octanoyl-[acp]. Octanoyl-[acp] + NAD+ <=> trans-Oct-2-enoyl-[acp] + NADH + H+ (R04958, EC 1.3.1.9). Catalysed by enoyl-[acyl-carrier protein] reductase II: Selsp_0374, Selsp_1729.
Step 13: Octanoyl-[acp] + Malonyl-[acyl-carrier protein] => 3-Oxodecanoyl-[acp]. Octanoyl-[acp] + Malonyl-[acyl-carrier protein] <=> 3-Oxodecanoyl-[acp] + CO2 + Acyl-carrier protein (R04960, EC 2.3.1.179). Catalysed by 3-oxoacyl-[acyl-carrier-protein] synthase II: Selsp_1724.
Step 14: 3-Oxodecanoyl-[acp] => (3R)-3-Hydroxydecanoyl-[acyl-carrier protein]. (3R)-3-Hydroxydecanoyl-[acyl-carrier protein] + NADP+ <=> 3-Oxodecanoyl-[acp] + NADPH (R04534, EC 1.1.1.100). Catalysed by 3-oxoacyl-[acyl-carrier protein] reductase: Selsp_1727.
Step 15: (3R)-3-Hydroxydecanoyl-[acyl-carrier protein] => trans-Dec-2-enoyl-[acp]. (3R)-3-Hydroxydecanoyl-[acyl-carrier protein] <=> trans-Dec-2-enoyl-[acp] + H2O (R04535, EC 4.2.1.59). Catalysed by 3-hydroxyacyl-[acyl-carrier-protein] dehydratase: Selsp_1906.
Step 16: trans-Dec-2-enoyl-[acp] => Decanoyl-[acp]. Decanoyl-[acp] + NAD+ <=> trans-Dec-2-enoyl-[acp] + NADH + H+ (R04961, EC 1.3.1.9). Catalysed by enoyl-[acyl-carrier protein] reductase II: Selsp_0374, Selsp_1729.
Step 17: Decanoyl-[acp] + Malonyl-[acyl-carrier protein] => 3-Oxododecanoyl-[acp]. Decanoyl-[acp] + Malonyl-[acyl-carrier protein] <=> 3-Oxododecanoyl-[acp] + CO2 + Acyl-carrier protein (R04963, EC 2.3.1.179). Catalysed by 3-oxoacyl-[acyl-carrier-protein] synthase II: Selsp_1724.
Step 18: 3-Oxododecanoyl-[acp] => (3R)-3-Hydroxydodecanoyl-[acyl-carrier protein]. (3R)-3-Hydroxydodecanoyl-[acyl-carrier protein] + NADP+ <=> 3-Oxododecanoyl-[acp] + NADPH + H+ (R04964, EC 1.1.1.100). Catalysed by 3-oxoacyl-[acyl-carrier protein] reductase: Selsp_1727.
Step 19: (3R)-3-Hydroxydodecanoyl-[acyl-carrier protein] => trans-Dodec-2-enoyl-[acp]. (3R)-3-Hydroxydodecanoyl-[acyl-carrier protein] <=> trans-Dodec-2-enoyl-[acp] + H2O (R04965, EC 4.2.1.59). Catalysed by 3-hydroxyacyl-[acyl-carrier-protein] dehydratase: Selsp_1906.
Step 20: trans-Dodec-2-enoyl-[acp] => Dodecanoyl-[acyl-carrier protein]. Dodecanoyl-[acyl-carrier protein] + NAD+ <=> trans-Dodec-2-enoyl-[acp] + NADH + H+ (R04724, EC 1.3.1.9). Catalysed by enoyl-[acyl-carrier protein] reductase II: Selsp_0374, Selsp_1729.
Step 21: Dodecanoyl-[acyl-carrier protein] + Malonyl-[acyl-carrier protein] => 3-Oxotetradecanoyl-[acp]. Dodecanoyl-[acyl-carrier protein] + Malonyl-[acyl-carrier protein] <=> 3-Oxotetradecanoyl-[acp] + CO2 + Acyl-carrier protein (R04726, EC 2.3.1.179). Catalysed by 3-oxoacyl-[acyl-carrier-protein] synthase II: Selsp_1724.
Step 22: 3-Oxotetradecanoyl-[acp] => (3R)-3-Hydroxytetradecanoyl-[acyl-carrier protein]. (3R)-3-Hydroxytetradecanoyl-[acyl-carrier protein] + NADP+ <=> 3-Oxotetradecanoyl-[acp] + NADPH + H+ (R04566, EC 1.1.1.100). Catalysed by 3-oxoacyl-[acyl-carrier protein] reductase: Selsp_1727.
Step 23: (3R)-3-Hydroxytetradecanoyl-[acyl-carrier protein] => trans-Tetradec-2-enoyl-[acp]. (3R)-3-Hydroxytetradecanoyl-[acyl-carrier protein] <=> trans-Tetradec-2-enoyl-[acp] + H2O (R04568, EC 4.2.1.59). Catalysed by 3-hydroxyacyl-[acyl-carrier-protein] dehydratase: Selsp_1906.
Step 24: trans-Tetradec-2-enoyl-[acp] => Tetradecanoyl-[acp]. Tetradecanoyl-[acp] + NAD+ <=> trans-Tetradec-2-enoyl-[acp] + NADH + H+ (R04966, EC 1.3.1.9). Catalysed by enoyl-[acyl-carrier protein] reductase II: Selsp_0374, Selsp_1729.
Step 25: Tetradecanoyl-[acp] + Malonyl-[acyl-carrier protein] => 3-Oxohexadecanoyl-[acp]. Tetradecanoyl-[acp] + Malonyl-[acyl-carrier protein] <=> 3-Oxohexadecanoyl-[acp] + CO2 + Acyl-carrier protein (R04968, EC 2.3.1.179). Catalysed by 3-oxoacyl-[acyl-carrier-protein] synthase II: Selsp_1724.
Step 26: 3-Oxohexadecanoyl-[acp] => (3R)-3-Hydroxypalmitoyl-[acyl-carrier protein]. (3R)-3-Hydroxypalmitoyl-[acyl-carrier protein] + NADP+ <=> 3-Oxohexadecanoyl-[acp] + NADPH + H+ (R04543, EC 1.1.1.100). Catalysed by 3-oxoacyl-[acyl-carrier protein] reductase: Selsp_1727.
Step 27: (3R)-3-Hydroxypalmitoyl-[acyl-carrier protein] => trans-Hexadec-2-enoyl-[acp]. (3R)-3-Hydroxypalmitoyl-[acyl-carrier protein] <=> trans-Hexadec-2-enoyl-[acp] + H2O (R04544, EC 4.2.1.59). Catalysed by 3-hydroxyacyl-[acyl-carrier-protein] dehydratase: Selsp_1906.
Step 28: trans-Hexadec-2-enoyl-[acp] => Hexadecanoyl-[acp]. Hexadecanoyl-[acp] + NAD+ <=> trans-Hexadec-2-enoyl-[acp] + NADH + H+ (R04969, EC 1.3.1.9). Catalysed by enoyl-[acyl-carrier protein] reductase II: Selsp_0374, Selsp_1729.

Further reactions
- Acetyl-CoA => Malonyl-CoA. ATP + Acetyl-CoA + HCO3- <=> ADP + Orthophosphate + Malonyl-CoA (R00742, EC 6.4.1.2). Catalysed by acetyl-CoA carboxylase, biotin carboxylase subunit: Selsp_1777.
- Malonyl-CoA => Malonyl-[acyl-carrier protein]. Malonyl-CoA + Acyl-carrier protein <=> CoA + Malonyl-[acyl-carrier protein] (R01626, EC 2.3.1.39). Catalysed by [acyl-carrier-protein] S-malonyltransferase: Selsp_1728.
- Hexadecanoic acid => Palmitoyl-CoA. ATP + Hexadecanoic acid + CoA <=> AMP + Palmitoyl-CoA + Diphosphate (R01280, EC 6.2.1.3). Catalysed by long-chain-fatty-acid---CoA ligase: Selsp_0274.
- Hexadecanoyl-[acp] => 3-Oxostearoyl-[acp]. Hexadecanoyl-[acp] + Malonyl-[acyl-carrier protein] <=> 3-Oxostearoyl-[acp] + Acyl-carrier protein + CO2 (R07762, EC 2.3.1.179). Catalysed by 3-oxoacyl-[acyl-carrier-protein] synthase II: Selsp_1724.
- 3-Oxostearoyl-[acp] => (3R)-3-Hydroxyoctadecanoyl-[acyl-carrier protein]. 3-Oxostearoyl-[acp] + NADPH + H+ <=> (3R)-3-Hydroxyoctadecanoyl-[acyl-carrier protein] + NADP+ (R07763, EC 1.1.1.100). Catalysed by 3-oxoacyl-[acyl-carrier protein] reductase: Selsp_1727.
- (3R)-3-Hydroxyoctadecanoyl-[acyl-carrier protein] => (2E)-Octadecenoyl-[acp]. (3R)-3-Hydroxyoctadecanoyl-[acyl-carrier protein] <=> (2E)-Octadecenoyl-[acp] + H2O (R07764, EC 2.3.1.-, 4.2.1.-). Catalysed by 3-hydroxyacyl-[acyl-carrier-protein] dehydratase: Selsp_1906.
- (2E)-Octadecenoyl-[acp] => Octadecanoyl-[acyl-carrier protein]. (2E)-Octadecenoyl-[acp] + NADH + H+ <=> Octadecanoyl-[acyl-carrier protein] + NAD+ (R07765, EC 1.3.1.9). Catalysed by enoyl-[acyl-carrier protein] reductase II: Selsp_0374, Selsp_1729.

The pathway described above: Fatty acid metabolism - Selenomonas sputigena
KEGG pathway ssg01212
Class: Pathway map

Modules complete in this genome
- beta-Oxidation, acyl-CoA synthesis (M00086)
- Fatty acid biosynthesis, elongation (M00083)
